AGORA2 Escherichia coli O104 H4 str ON2010: Glycine, serine, alanine, and threonine metabolism
Organism: Escherichia coli O104 H4 str ON2010
23 reactions and 44 genes.

reaction | equation | compartment | EC | gene rule | PMID
Aminoacetone:Oxygen Oxidoreductase (Deaminating) (Flavin-Containing) | ammonioacetone + H2O + O2 => Hydrogen peroxide + methylglyoxal + Ammonium | cytosol | 1.4.3.21, 1.4.3.4, 1.4.3.6 | O77_RS0108080 | -
O3-Acetyl-L-serine acetate-lyase (adding 3,4-dihydroxypyridin-1-yl) | 3,4-Dihydroxypyridine + O-Acetyl-L-serine <=> 3-(3,4-Dihydroxypyridin-1-yl)-L-alanine + Acetate + 2 H+ | cytosol | - | O77_RS0111630 or WP_001034031.1 | -
aspartate kinase, irreversible | L-aspartate + ATP => 4-Phospho-L-aspartate + ADP | cytosol | - | 1136217.3.1.peg or 1136217.3.4407.peg or 1136217.3.4486.peg | -
aspartate-semialdehyde dehydrogenase | L-Aspartate 4-semialdehyde + NADP+ + phosphate <=> 4-Phospho-L-aspartate + H+ + NADPH | cytosol | 1.2.1.11 | 1136217.3.2560_2.peg or 1136217.3.3836_2.peg | -
choline dehydrogenase | Choline + NAD+ => betaine aldehyde + H+ + NADH | cytosol | 1.1.1.-, 1.1.1.1 | O77_RS0102100 or (WP_000737352.1 or O77_RS0108515 or O77_RS0102195 or O77_RS0120470 or WP_001386983.1 or WP_000061766.1 or O77_RS0107120 or O77_RS0124075 or O77_RS1000000129715 or O77_RS0121950) | -
betaine-aldehyde dehydrogenase | betaine aldehyde + H2O + NAD+ => glycine betaine + 2 H+ + NADH | cytosol | 1.2.1.8 | O77_RS0102105 | -
betaine-aldehyde dehydrogenase | betaine aldehyde + H2O + NADP+ => glycine betaine + 2 H+ + NADPH | cytosol | 1.2.1.8 | O77_RS0102105 | -
homoserine dehydrogenase (NADH) | L-homoserine + NAD+ <=> L-Aspartate 4-semialdehyde + H+ + NADH | cytosol | 1.1.1.3 | 1136217.3.1_1.peg or 1136217.3.4407_1.peg | -
homoserine dehydrogenase (NADPH) | L-homoserine + NADP+ <=> L-Aspartate 4-semialdehyde + H+ + NADPH | cytosol | 1.1.1.3 | 1136217.3.1.peg or 1136217.3.4407.peg | -
homoserine kinase | ATP + L-homoserine => ADP + H+ + O-phosphonato-L-homoserine(2-) | cytosol | 2.7.1.39 | 1136217.3.2_6.peg | -
Threonine Synthase | H2O + O-phosphonato-L-homoserine(2-) => phosphate + L-threonine | cytosol | 4.2.3.1 | 1136217.3.3.peg | -
Threonine aldolase | L-threonine => Acetaldehyde + Glycine | cytosol | - | 1136217.3.920.peg | -
glycine-cleavage complex | Glycine + H+ + Lipoylprotein => S-Aminomethyldihydrolipoylprotein + CO2 | cytosol | 1.4.4.2 | O77_RS0116315 | -
glycine cleavage complex | S-Aminomethyldihydrolipoylprotein + 5,6,7,8-Tetrahydrofolate => Dihydrolipolprotein + 5,10-Methylenetetrahydrofolate + Ammonium | cytosol | 2.1.2.10 | (O77_RS0116325 and O77_RS0116320) or (WP_001028614.1 or O77_RS0114295 or WP_000173474.1) | -
glycine-cleavage complex | Dihydrolipolprotein + NAD+ => H+ + Lipoylprotein + NADH | cytosol | 1.8.1.4 | O77_RS0101095 or (O77_RS0116315 and O77_RS0116320) or (unknown gene and O77_RS0116320 and unknown gene) | -
Glycine Hydroxymethyltransferase, Reversible | L-serine + 5,6,7,8-Tetrahydrofolate <=> Glycine + H2O + 5,10-Methylenetetrahydrofolate | cytosol | 2.1.2.1 | 1136217.3.2836.peg | -
glycine C-acetyltransferase | Acetyl-CoA + Glycine <=> L-2-amino-3-oxobutanoic acid + CoA | cytosol | 2.3.1.29 | 1136217.3.3397_5.peg or 1136217.3.4078_4.peg | -
L-threonine dehydrogenase | NAD+ + L-threonine => L-2-amino-3-oxobutanoic acid + H+ + NADH | cytosol | 1.1.1.103 | 1136217.3.4077.peg | -
L-Threonine Deaminase | L-threonine => 2-Oxobutanoate + Ammonium | cytosol | 4.3.1.19 | 1136217.3.3536_2.peg or 1136217.3.4232_3.peg | -
O-carbamoyl-L-serine ammonia-lyase (decarboxylating; pyruvate-forming) | H2O + H+ + O-Carbamoyl-L-serine <=> CO2 + 2 Ammonium + Pyruvate | cytosol | - | WP_000626410.1 | -
Phosphoserine Transaminase | 3-phosphonatooxypyruvate(3-) + L-glutamate => 2-Oxoglutarate + O-Phospho-L-serine | cytosol | 2.6.1.52 | 1136217.3.959_2.peg | -
Phosphoserine Phosphatase (L-Serine) | H2O + O-Phospho-L-serine => phosphate + L-serine | cytosol | 3.1.3.3 | 1136217.3.2845_6.peg or 1136217.3.4940_4.peg | -
d_Serine deaminase | D-serine => Ammonium + Pyruvate | cytosol | 4.3.1.18 | O77_RS0113650 or WP_000426433.1 | -